Penicillin and cephalosporin biosynthesis - Thermosynechococcus sp. TA-1
KEGG pathway they00311
Organism: Thermosynechococcus sp. TA-1 (Prokaryotes > Bacteria > Cyanobacteriota > Thermosynechococcus)
Projected from a reference pathway through KEGG orthologs, so not all of it need apply to this organism.
Only part of this genome's gene assignments is listed here.
Class: Metabolism > Biosynthesis of other secondary metabolites

Reactions
Penicillin => Penicilloic acid. Penicillin + H2O <=> Penicilloic acid (R06363, EC 3.5.2.6). Catalysed by beta-lactamase class A: JW907_07995.
